EMBL GEMs Lactobacillus acidophilus NCFM: Starch and sucrose metabolism
Organism: Lactobacillus acidophilus NCFM
5 reactions and 5 genes.
The model file names no subsystems; reactions are grouped by the subsystem or pathway that their identifiers have in BiGG, VMH, KEGG or MetaCyc, so a group may be only a fragment of its pathway.

1. Beta-glucoside kinase
   ATP + H2O + Cellobiose → ADP + D-Glucose 6-phosphate + D-Glucose + H+  (cytosol)
   Genes: YP_193776.1

2. Beta-fructofuranosidase
   H2O + Alpha,alpha'-Trehalose 6-phosphate → D-Fructose + D-Glucose 6-phosphate  (cytosol)
   Genes: YP_194532.1

3. Maltose 6  phosphate glucosidase, EC 3.2.1.122
   H2O + Maltose 6'-phosphate → D-Glucose 6-phosphate + D-Glucose  (cytosol)
   Genes: YP_194532.1

4. Alpha glucosidase, EC 3.2.1.20
   H2O + Maltose → 2 D-Glucose  (cytosol)
   Genes: YP_193188.1 or YP_194703.1

5. Maltose phosphorylase, EC 2.4.1.8
   Maltose + Phosphate → D-Glucose + Beta D Glucose 1 phosphate  (cytosol)
   Genes: YP_194701.1

Genes: YP_193776.1, YP_194532.1, YP_193188.1, YP_194703.1, YP_194701.1